One subsystem of Path2Models BMID000000141310, a genome-scale metabolic model of Propionibacterium acnes (strain KPA171202 / DSM 16379): 4 reactions and 2 genes.
The model assigns no subsystems; reactions are grouped by the KEGG pathway of their KEGG reaction, so a group may be only a fragment of its pathway. Arrows are two-way because the pipeline did not curate directions.

1. protein N6-(octanoyl)lysine:sulfur sulfurtransferase, EC 2.8.1.8
   2 5'-deoxyadenosine + 2 L-methionine zwitterion + a [lipoyl-carrier protein] N6-lipoyl-L-lysine ⇌ 2 S-adenosyl-L-methionine + Protein N6-(octanoyl)lysine + 2 a sulfur acceptor  (intracellular)
   Genes: PPA0689

2. octanoyl-[acp]:protein N6-octanoyltransferase, EC 2.3.1.181
   apoprotein + octanoyl-[acyl-carrier protein] ⇌ Protein N6-(octanoyl)lysine + holo-[acyl-carrier protein]  (intracellular)
   Genes: PPA0692

3. lipoyl-[acp]:protein N6-lipoyltransferase, EC 2.3.1.181
   holo-[acyl-carrier protein] + a [lipoyl-carrier protein] N6-lipoyl-L-lysine ⇌ Lipoyl-[acp] + apoprotein  (intracellular)
   Genes: PPA0692

4. octanoyl-[acp]:sulfur sulfurtransferase, EC 2.8.1.8
   2 5'-deoxyadenosine + 2 L-methionine zwitterion + Lipoyl-[acp] ⇌ 2 S-adenosyl-L-methionine + 2 a sulfur acceptor + octanoyl-[acyl-carrier protein]  (intracellular)
   Genes: PPA0689

Subsystem: Lipoic acid metabolism